One subsystem of 1496.5983.PATRIC.KEGGprot.bhi (csbl/cdifficile_diet_interactions), a genome-scale metabolic model of an organism or community that the file does not name: 15 reactions and 30 genes.
The model file names no subsystems; reactions are grouped by the subsystem or pathway that their identifiers have in BiGG, VMH, KEGG or MetaCyc, so a group may be only a fragment of its pathway.
Gene identifiers with a prefix, such as cdf:CD630_31030, appear to be sequence matches in KEGG and can belong to other species.

reaction | equation | compartment | EC | gene rule | PMID
rxn11965 | TRHL + Protein N-pros-phosphohistidine <=> Trehalose 6-phosphate + Protein histidine | cytosol | 2.7.1.69 | cdf:CD630_31030 or pdc:CDIF630_03341 or lali:LA20249_07655 or cpas:Clopa_0496 or cdc:CD196_2357 | -
Alpha,Alpha-Trehalose-6-Phosphate Phosphoglucohydrolase | Trehalose 6-phosphate + H2O <=> ALPHA-D-GLUCOSE + 6-O-phosphonato-alpha-D-glucopyranose | cytosol | 3.2.1.122 | elp:P12B_c3817 or cdf:CD630_25090 or cdf:CD630_08640 or cdf:CD630_30600 or cdf:CD630_30910 or csr:Cspa_c24090 | -
Maltose-6'-phosphate 6-phosphoglucohydrolase | maltose-6-phosphate + H2O <=> ALPHA-D-GLUCOSE + 6-O-phosphonato-alpha-D-glucopyranose | cytosol | 3.2.1.122 | elp:P12B_c3817 or cdf:CD630_25090 or cdf:CD630_08640 or cdf:CD630_30600 | -
R06088 | H2O + Sucrose <=> FRUCTOSE + ALPHA-D-GLUCOSE | cytosol | 3.2.1.20, 3.2.1.26, 3.2.1.48 | cdc:CD196_1725 or bif:N288_07385 | -
Maltose:phosphate 1-beta-D-glucosyltransferase | beta-D-Glucose 1-phosphate + ALPHA-D-GLUCOSE => Phosphate + Maltose | cytosol | 2.4.1.8 | cdf:CD630_21880 | -
Protein-N(pai)-phosphohistidine:sugar N(pai)-phosphotransferase | Maltose + Protein N-pros-phosphohistidine <=> maltose-6-phosphate + Protein histidine | cytosol | 2.7.1.69 | cdf:CD630_31030 or pdc:CDIF630_03341 or cdf:CD630_30610 or cdc:CD196_2357 or cdf:CD630_25100 | -
R06212 | Sucrose + Protein N-pros-phosphohistidine <=> 6-Phosphosucrose + Protein histidine | cytosol | 2.7.1.69 | cac:CA_C0423 or lam:LA2_02070 or lack:FLP15_11705 or arf:AR1Y2_1023 or tsg:HLK68_05935 or rum:CK1_30570 | -
Beta-Fructofuranosidase | H2O + 6-Phosphosucrose <=> D-glucose-6-phosphate + D-Fructose | cytosol | 3.2.1.26 | cdc:CD196_1725 | -
maltose glucohydrolase | H2O + Maltose <=> 2 ALPHA-D-GLUCOSE | cytosol | 3.2.1.20 | bif:N288_07385 | -
Hexokinase | ATP + FRUCTOSE <=> ADP + H+ + 6-O-phosphonato-beta-D-fructofuranose | cytosol | 2.7.1.1, 2.7.1.4 | cdc:CD196_1726 | -
beta-D-Glucose 1-phosphate 1,6-phosphomutase | beta-D-Glucose 1-phosphate <=> beta-D-Glucose 6-phosphate | cytosol | 5.4.2.6 | cbe:Cbei_1772 or cdf:CD630_21890 | -
Adenosine Diphosphate Glucose Pyrophosphorylase | ATP + Glucose-1-phosphate => ADPglucose + PPi | cytosol | 2.7.7.27 | cdf:CD630_08820 or cdf:CD630_08830 | -
1,4-alpha-D-Glucan:orthophosphate alpha-D-glucosyltransferase | Amylose + Glucose-1-phosphate <=> Starch + Phosphate | cytosol | 2.4.1.1 | theu:HPC62_18380 or pdc:CDIF630_01005 | -
D-Glucoside glucohydrolase | D-Glucoside + H2O <=> ROH + D-Glucose | cytosol | 3.2.1.21 | now:GBF35_11770 | -
Cellobiose Glucohydrolase | CELB + H2O <=> 2 beta-D-Glucose | cytosol | 3.2.1.21 | now:GBF35_11770 | -

Subsystem: Starch and sucrose metabolism